One subsystem of Lactobacillus agilis strain UMNLA2 (Tjmoutinho/Lactobacillus), a genome-scale metabolic model of Ligilactobacillus agilis: 4 reactions and 4 genes.
The model file names no subsystems; reactions are grouped by the subsystem or pathway that their identifiers have in BiGG, VMH, KEGG or MetaCyc, so a group may be only a fragment of its pathway.

reaction | equation | compartment | EC | gene rule | PMID
L-cysteinylglycine dipeptidase | H2O + Cys-Gly <=> Glycine + L-Cysteine | cytosol | 3.4.11.1, 3.4.11.2, 3.4.11.23 | 1601_._15_._peg_._2130 or 1601_._15_._peg_._1365 | -
L-Glutamate:L-cysteine gamma-ligase (ADP-forming) | ATP + L-Glutamate + L-Cysteine => ADP + Phosphate + H+ + gamma-Glutamylcysteine | cytosol | 6.3.2.2 | 1601_._15_._peg_._872 | -
glutathione gamma-glutamylaminopeptidase | L-Glutamate + Cys-Gly => H2O + GSH | cytosol | 2.3.2.2, 3.4.19.13 | - | -
Thiosulfate:thiol sulfurtransferase | 2 GSH + H2S2O3 <=> H+ + Sulfite + Oxidized glutathione + H2S | cytosol | 2.8.1.3 | 1601_._15_._peg_._95 | -

Subsystem: Glutathione metabolism